One subsystem of SRR9206088.asm1 (Gibbons-Lab/2021_microbiome_course_data), a genome-scale metabolic model of an organism or community that the file does not name: 31 reactions and 20 genes.
The model file names no subsystems; reactions are grouped by the subsystem or pathway that their identifiers have in BiGG, VMH, KEGG or MetaCyc, so a group may be only a fragment of its pathway.

- (S)-2-Acetolactate => 2-Oxo-3-hydroxyisovalerate in the cytosol. 2-Acetolactate methylmutase, encoded by k141_33_34.
- (R)-2,3-Dihydroxy-3-methylbutanoate + NADP+ <=> 2-Oxo-3-hydroxyisovalerate + H+ + NADPH in the cytosol. (R)-2,3-Dihydroxy-3-methylbutanoate:NADP+ oxidoreductase, encoded by k141_33_34.
- 2 methylbutyraldehyde + H2O + NAD+ <=> 2 methyl butanoic acid + 2 H+ + NADH in the cytosol. 2 methylbutanal dehydrogenase acid forming, no gene assigned.
- (S)-2-Acetolactate + Thiamine diphosphate <=> Hydroxy ethyl Thiamin diphosphate + Pyruvate in the cytosol. Acetolactate synthase (EC 2.2.1.6), encoded by k141_33_32.
- O-Acetyl-L-serine + Reduced thioredoxin + Thiosulfate => Acetate + L-Cysteine + Sulfite + Oxidized thioredoxin + H+ in the cytosol. O3-Acetyl-L-serine acetate-lyase (adding hydrogen sulfide), encoded by k141_23_111.
- L-Alanine + H2O + NAD+ => H+ + NADH + Ammonium + Pyruvate in the cytosol. L-alanine dehydrogenase (EC 1.4.1.1), encoded by k141_62_229. Rhea 18405, 18406; KEGG R00396; MetaNetX MNXR95687.
- 4-Phospho-L-aspartate + NADPH + H+ <=> L-Aspartate 4-semialdehyde + NADP+ + Phosphate in the cytosol. Aspartate-semialdehyde dehydrogenase, encoded by k141_36_208.
- L-Aspartate 4-semialdehyde + H+ + NADPH + Putrescine => Carboxyspermidine + H2O + NADP+ in the cytosol. Carboxyspermidine dehydrogenase (EC 1.5.1.43), encoded by k141_58_8. Rhea 34111, 34112; KEGG R09079; MetaNetX MNXR96936.
- Carboxyspermidine + H+ => CO2 + Spermidine in the cytosol. Carboxynorspermidine decarboxylase (EC 4.1.1.96), encoded by k141_58_10. Rhea 34095, 34096; KEGG R09081; MetaNetX MNXR96935.
- 2 ATP + L-Glutamine + H2O + Bicarbonate => 2 ADP + Carbamoyl phosphate + L-Glutamate + 2 H+ + Phosphate in the cytosol. Carbamoyl-phosphate synthase (glutamine-hydrolysing), encoded by k141_10_44 and k141_10_45.
- 5-O-(1-Carboxyvinyl)-3-phosphoshikimate => Chorismate + Phosphate in the cytosol. Chorismate synthase, encoded by k141_8_17.
- Acetyl-CoA + 2-Oxoglutarate + H2O + 2 H+ => CoA + 2 Hydroxybutane 1 2 4 tricarboxylate C7H7O7 in the cytosol. Homocitrate synthase, encoded by k141_33_24. MetaNetX MNXR100572.
- ATP + L-Homoserine => ADP + O-Phospho-L-homoserine + H+ in the cytosol. Homoserine kinase, encoded by k141_33_30.
- 3-Carboxy-2-hydroxy-4-methylpentanoate + NAD+ => (2S)-2-isopropyl-3-oxosuccinate + H+ + NADH in the cytosol. 3-isopropylmalate dehydrogenase, encoded by k141_33_28.
- (2S)-2-isopropyl-3-oxosuccinate + H+ => 4-Methyl-2-oxopentanoate + CO2 in the cytosol. (2S)-2-isopropyl-3-oxosuccinate decarboxylation (spontaneous), no gene assigned.
- L-Arogenate + Oxaloacetate <=> L-Aspartate + Prephenate + H+ in the cytosol. L-Aspartate 2-oxoglutarate aminotransferase, encoded by k141_44_30.
- L-Aspartate + ATP + L-Citrulline => AMP + N(omega)-(L-Arginino)succinate + Diphosphate + H+ in the cytosol. Argininosuccinate synthase, reversible, encoded by k141_55_358.
- L-Histidinol + NAD+ => H+ + L-Histidinal + NADH in the cytosol. L-Histidinol NAD oxidoreductase, encoded by k141_44_29.
- H2O + L-Histidinal + NAD+ => 2 H+ + L-Histidine + NADH in the cytosol. L-Histidinal NAD oxidoreductase, encoded by k141_44_29.
- Ornithine => Ammonium + L-Proline in the cytosol. Ornithine cyclodeaminase, encoded by k141_55_349.
- H2O + 1-(5-Phosphoribosyl)-ATP => Diphosphate + 1-(5-Phosphoribosyl)-AMP + H+ in the cytosol. Phosphoribosyl-ATP pyrophosphatase, encoded by k141_44_35.
- 2-Methylbutanoyl-CoA + Phosphate => 2 methylbutanoyl p + CoA in the cytosol. 2 oxobutanoyl coa phosphotransacetylation, no gene assigned.
- 2 methylbutanoyl p + ADP => 2 methyl butanoic acid + ATP in the cytosol. 2 methylbutanoyl p acyl kinase, encoded by k141_8_61.
- Isovaleryl-CoA + Phosphate => CoA + Isovaleryl phosphate in the cytosol. Isovaleryl coa phosphotransacetylation, no gene assigned.
- ADP + Isovaleryl phosphate => 3 methylbutanoic acid + ATP in the cytosol. Isovaleryl p acyl kinase, encoded by k141_8_61.
- Isobutyryl-CoA + Phosphate => CoA + Isobutyryl phosphate in the cytosol. Isobutyryl phosphotransacetylase, no gene assigned.
- ADP + Isobutyryl phosphate => 2 methylpropanoic acid + ATP in the cytosol. Isobutyryl p acyl kinase, encoded by k141_8_61.
- 2 methylpropanoic acid [cytosol] + H+ [cytosol] <=> 2 methylpropanoic acid [extracellular space] + H+ [extracellular space]. 2 methylpropanoic acid transport H symport, no gene assigned.
- H2O + L-Threonine O-3-phosphate <=> Phosphate + L-Threonine in the cytosol. Phospho-threonine phosphatase, no gene assigned.
- ATP + Shikimate => ADP + Shikimate 5-phosphate + H+ in the cytosol. Shikimate kinase, encoded by k141_44_174.
- O2 + Phenylpyruvate => Benzaldehyde + H+ + Oxalate in the cytosol. Phenylpyruvate oxidation chemical, no gene assigned.

Subsystem: Amino Acid Metabolism